Cardiolipin Biosynthesis CL(i-15:0/i-16:0/20:0/21:0) (PW604249)

Organism: Bos taurus
Category: Metabolic
Propagated by homology from PW465514

Reactions among these elements:
1. Dihydroxyacetone phosphate + NADH => Glycerol 3-phosphate + NAD; catalysed by Glycerol-3-phosphate dehydrogenase [NAD(+)], cytoplasmic (GPD1)
2. Isopentadecanoyl-CoA + Glycerol 3-phosphate => Coenzyme A + LysoPA(i-15:0/0:0); catalysed by Glycerol-3-phosphate acyltransferase

Proteins:
Glycerol-3-phosphate dehydrogenase [NAD(+)], cytoplasmic (GPD1, Q5EA88); Glycerol-3-phosphate dehydrogenase [NAD(+)], cytoplasmic (GPD1, Q2HJE6); Phosphatidate cytidylyltransferase 2 (CDS2, A0JNC1); CDP-diacylglycerol--glycerol-3-phosphate 3-phosphatidyltransferase, mitochondrial (PGS1, Q2KJ28); Glycerol-3-phosphate acyltransferase; 1-Acyl-sn-glycerol-3-phosphate acyltransferase epsilon; Phosphatidylglycerophosphatase and protein-tyrosine phosphatase 1; Cardiolipin synthase

Genes in the diagram:
GPAM, AGPAT4, PTPMT1, CRLS1

Metabolites:
CDP-DG(i-15:0/i-16:0); Coenzyme A; Cytidine monophosphate; Cytidine triphosphate; Dihydroxyacetone phosphate; Glycerol 3-phosphate; Hydrogen Ion; Isohexadecanoyl-CoA; Isopentadecanoyl-CoA; LysoPA(i-15:0/0:0); NAD; NADH; PG(16:0/16:0); Phosphate; Pyrophosphate; Water

Summary:
Cardiolipin (CL) is an important component of the inner mitochondrial membrane where it constitutes about 20% of the total lipid composition. It is essential for the optimal function of numerous enzymes that are involved in mitochondrial energy metabolism (Wikipedia). Cardiolipin biosynthesis occurs mainly in the mitochondria, but there also exists an alternative synthesis route for CDP-diacylglycerol that takes place in the endoplasmic reticulum. This second route may supplement this pathway. All membrane-localized enzymes are coloured dark green in the image. First, dihydroxyacetone phosphate (or glycerone phosphate) from glycolysis is used by the cytosolic enzyme glycerol-3-phosphate dehydrogenase [NAD(+)] to synthesize sn-glycerol 3-phosphate. Second, the mitochondrial outer membrane enzyme glycerol-3-phosphate acyltransferase esterifies an acyl-group to the sn-1 position of sn-glycerol 3-phosphate to form 1-acyl-sn-glycerol 3-phosphate (lysophosphatidic acid or LPA). Third, the enzyme 1-acyl-sn-glycerol-3-phosphate acyltransferase converts LPA into phosphatidic acid (PA or 1,2-diacyl-sn-glycerol 3-phosphate) by esterifying an acyl-group to the sn-2 position of the glycerol backbone. PA is then transferred to the inner mitochondrial membrane to continue cardiolipin synthesis. Fourth, magnesium-dependent phosphatidate cytidylyltransferase catalyzes the conversion of PA into CDP-diacylglycerol. Fifth, CDP-diacylglycerol--glycerol-3-phosphate 3-phosphatidyltransferase synthesizes phosphatidylglycerophosphate (PGP). Sixth, phosphatidylglycerophosphatase and protein-tyrosine phosphatase dephosphorylates PGP to form phosphatidylglycerol (PG). Last, cardiolipin synthase catalyzes the synthesis of cardiolipin by transferring a phosphatidyl group from a second CDP-diacylglycerol to PG. It requires a divalent metal cation cofactor.